Cardiolipin Biosynthesis CL(10:0/a-17:0/19:0/i-24:0) (SMP0179939, PW181631)

Organism: Homo sapiens
Category: Metabolic

Description:
Cardiolipin (CL) is an important component of the inner mitochondrial membrane where it constitutes about 20% of the total lipid composition. It is essential for the optimal function of numerous enzymes that are involved in mitochondrial energy metabolism (Wikipedia). Cardiolipin biosynthesis occurs mainly in the mitochondria, but there also exists an alternative synthesis route for CDP-diacylglycerol that takes place in the endoplasmic reticulum. This second route may supplement this pathway. All membrane-localized enzymes are coloured dark green in the image. First, dihydroxyacetone phosphate (or glycerone phosphate) from glycolysis is used by the cytosolic enzyme glycerol-3-phosphate dehydrogenase [NAD(+)] to synthesize sn-glycerol 3-phosphate. Second, the mitochondrial outer membrane enzyme glycerol-3-phosphate acyltransferase esterifies an acyl-group to the sn-1 position of sn-glycerol 3-phosphate to form 1-acyl-sn-glycerol 3-phosphate (lysophosphatidic acid or LPA). Third, the enzyme 1-acyl-sn-glycerol-3-phosphate acyltransferase converts LPA into phosphatidic acid (PA or 1,2-diacyl-sn-glycerol 3-phosphate) by esterifying an acyl-group to the sn-2 position of the glycerol backbone. PA is then transferred to the inner mitochondrial membrane to continue cardiolipin synthesis. Fourth, magnesium-dependent phosphatidate cytidylyltransferase catalyzes the conversion of PA into CDP-diacylglycerol. Fifth, CDP-diacylglycerol--glycerol-3-phosphate 3-phosphatidyltransferase synthesizes phosphatidylglycerophosphate (PGP). Sixth, phosphatidylglycerophosphatase and protein-tyrosine phosphatase dephosphorylates PGP to form phosphatidylglycerol (PG). Last, cardiolipin synthase catalyzes the synthesis of cardiolipin by transferring a phosphatidyl group from a second CDP-diacylglycerol to PG. It requires a divalent metal cation cofactor.

References:
PMID 16678169, PMID 21173190, PMID 22409430, PMID 18238778, PMID 16460752, PMID 24549054, PMID 7772607, PMID 14702039, PMID 17974005